One subsystem of modelKMX_hLF (edkerk/pcSecYeastSpecies), a genome-scale metabolic model of an organism or community that the file does not name: 21476 reactions and 269 genes (part 43 of 103).
The model file names no subsystems; reactions are grouped by the subsystem or pathway that their identifiers have in BiGG, VMH, KEGG or MetaCyc, so a group may be only a fragment of its pathway.

reaction | equation | compartment | EC | gene rule | PMID
KLMA 10089 mature LDSV Arf1p Sec3p Sec5p Sec6p Sec8p Sec10p Sec15p Exo70p Exo84p Sec4p Chc1p Clc1p | H2O [cytoplasm] + GTP [cytoplasm] + KLMA 10089 mature[Golgi] [Golgi] => H+ [cytoplasm] + phosphate [cytoplasm] + GDP [cytoplasm] + KLMA_10089_folding [cell envelope] | several | - | - | -
r_1218_1_complex_formation | KLMA_10089_folding [cell envelope] => r 1218 1 complex [cytoplasm] | several | - | - | -
r_1241_2_complex_formation | KLMA_10089_folding [cell envelope] => r 1241 2 complex [cytoplasm] | several | - | - | -
r_1243_3_complex_formation | KLMA_10089_folding [cell envelope] => r 1243 3 complex [cytoplasm] | several | - | - | -
r_1256_4_complex_formation | KLMA_10089_folding [cell envelope] => r 1256 4 complex [cytoplasm] | several | - | - | -
r_1296_1_complex_formation | KLMA_10089_folding [cell envelope] => r 1296 1 complex [cytoplasm] | several | - | - | -
r_1297_3_complex_formation | KLMA_10089_folding [cell envelope] => r 1297 3 complex [cytoplasm] | several | - | - | -
Importing KLMA_10102 into vm | KLMA 10102 peptide [cytoplasm] => KLMA_10102_peptide [vacuolar membrane] | several | - | - | -
export KLMA_10102 subunit from vm | KLMA_10102_subunit [vacuolar membrane] => KLMA 10102 subunit [cytoplasm] | several | - | - | -
KLMA_10106_Post_translation_PSTA_sec_BIP_NEFS_complex | 15 ATP [cytoplasm] + 15 H2O [cytoplasm] + KLMA 10106 translocate 3 [cytoplasm] => 15 H+ [cytoplasm] + 15 ADP [cytoplasm] + 15 phosphate [cytoplasm] + KLMA_10106 [endoplasmic reticulum] | several | - | - | -
KLMA_10106_Survaliancecplx formation of misfoled protein_Yos9p_Hrd1p_Hrd3p | 8 Ubiquitin for Transfer [cytoplasm] + KLMA_10106_misf_G5 [endoplasmic reticulum] => 8 Ubiquitin [cytoplasm] + KLMA 10106 misf G6 [cytoplasm] | several | - | - | -
KLMA 10106 mature LDSV Arf1p Sec3p Sec5p Sec6p Sec8p Sec10p Sec15p Exo70p Exo84p Sec4p Chc1p Clc1p | H2O [cytoplasm] + GTP [cytoplasm] + KLMA 10106 mature[Golgi] [Golgi] => H+ [cytoplasm] + phosphate [cytoplasm] + GDP [cytoplasm] + KLMA_10106_folding [cell envelope] | several | - | - | -
r_1318_12_complex_formation | KLMA_10106_folding [cell envelope] => r 1318 12 complex [cytoplasm] | several | - | - | -
r_1319_12_fwd_complex_formation | KLMA_10106_folding [cell envelope] => r 1319 12 fwd complex [cytoplasm] | several | - | - | -
r_1319_12_rvs_complex_formation | KLMA_10106_folding [cell envelope] => r 1319 12 rvs complex [cytoplasm] | several | - | - | -
r_1322_4_complex_formation | KLMA_10106_folding [cell envelope] => r 1322 4 complex [cytoplasm] | several | - | - | -
r_1327_12_complex_formation | KLMA_10106_folding [cell envelope] => r 1327 12 complex [cytoplasm] | several | - | - | -
r_1330_12_complex_formation | KLMA_10106_folding [cell envelope] => r 1330 12 complex [cytoplasm] | several | - | - | -
r_1332_7_complex_formation | KLMA_10106_folding [cell envelope] => r 1332 7 complex [cytoplasm] | several | - | - | -
r_1340_4_complex_formation | KLMA_10106_folding [cell envelope] => r 1340 4 complex [cytoplasm] | several | - | - | -
r_1342_12_complex_formation | KLMA_10106_folding [cell envelope] => r 1342 12 complex [cytoplasm] | several | - | - | -
r_1345_7_complex_formation | KLMA_10106_folding [cell envelope] => r 1345 7 complex [cytoplasm] | several | - | - | -
r_1354_12_complex_formation | KLMA_10106_folding [cell envelope] => r 1354 12 complex [cytoplasm] | several | - | - | -
r_1356_10_complex_formation | KLMA_10106_folding [cell envelope] => r 1356 10 complex [cytoplasm] | several | - | - | -
r_1357_13_complex_formation | KLMA_10106_folding [cell envelope] => r 1357 13 complex [cytoplasm] | several | - | - | -
r_1359_4_complex_formation | KLMA_10106_folding [cell envelope] => r 1359 4 complex [cytoplasm] | several | - | - | -
r_1361_12_complex_formation | KLMA_10106_folding [cell envelope] => r 1361 12 complex [cytoplasm] | several | - | - | -
r_1362_7_complex_formation | KLMA_10106_folding [cell envelope] => r 1362 7 complex [cytoplasm] | several | - | - | -
r_1363_13_complex_formation | KLMA_10106_folding [cell envelope] => r 1363 13 complex [cytoplasm] | several | - | - | -
r_1364_12_complex_formation | KLMA_10106_folding [cell envelope] => r 1364 12 complex [cytoplasm] | several | - | - | -
r_1365_12_complex_formation | KLMA_10106_folding [cell envelope] => r 1365 12 complex [cytoplasm] | several | - | - | -
r_1367_13_complex_formation | KLMA_10106_folding [cell envelope] => r 1367 13 complex [cytoplasm] | several | - | - | -
r_1368_10_complex_formation | KLMA_10106_folding [cell envelope] => r 1368 10 complex [cytoplasm] | several | - | - | -
r_1369_12_complex_formation | KLMA_10106_folding [cell envelope] => r 1369 12 complex [cytoplasm] | several | - | - | -
r_1370_4_complex_formation | KLMA_10106_folding [cell envelope] => r 1370 4 complex [cytoplasm] | several | - | - | -
r_1371_12_complex_formation | KLMA_10106_folding [cell envelope] => r 1371 12 complex [cytoplasm] | several | - | - | -
r_1373_12_complex_formation | KLMA_10106_folding [cell envelope] => r 1373 12 complex [cytoplasm] | several | - | - | -
r_1374_12_complex_formation | KLMA_10106_folding [cell envelope] => r 1374 12 complex [cytoplasm] | several | - | - | -
r_1375_12_complex_formation | KLMA_10106_folding [cell envelope] => r 1375 12 complex [cytoplasm] | several | - | - | -
r_1376_12_complex_formation | KLMA_10106_folding [cell envelope] => r 1376 12 complex [cytoplasm] | several | - | - | -
r_1377_13_complex_formation | KLMA_10106_folding [cell envelope] => r 1377 13 complex [cytoplasm] | several | - | - | -
r_1378_13_complex_formation | KLMA_10106_folding [cell envelope] => r 1378 13 complex [cytoplasm] | several | - | - | -
r_1379_12_complex_formation | KLMA_10106_folding [cell envelope] => r 1379 12 complex [cytoplasm] | several | - | - | -
r_1401_12_complex_formation | KLMA_10106_folding [cell envelope] => r 1401 12 complex [cytoplasm] | several | - | - | -
r_1402_12_complex_formation | KLMA_10106_folding [cell envelope] => r 1402 12 complex [cytoplasm] | several | - | - | -
r_1403_12_complex_formation | KLMA_10106_folding [cell envelope] => r 1403 12 complex [cytoplasm] | several | - | - | -
r_1559_12_complex_formation | KLMA_10106_folding [cell envelope] => r 1559 12 complex [cytoplasm] | several | - | - | -
r_1560_12_complex_formation | KLMA_10106_folding [cell envelope] => r 1560 12 complex [cytoplasm] | several | - | - | -
KLMA_10107_Post_translation_PSTA_sec_BIP_NEFS_complex | 14 ATP [cytoplasm] + 14 H2O [cytoplasm] + KLMA 10107 translocate 3 [cytoplasm] => 14 H+ [cytoplasm] + 14 ADP [cytoplasm] + 14 phosphate [cytoplasm] + KLMA_10107 [endoplasmic reticulum] | several | - | - | -
KLMA_10107_Survaliancecplx formation of misfoled protein_Yos9p_Hrd1p_Hrd3p | 8 Ubiquitin for Transfer [cytoplasm] + KLMA_10107_misf_G5 [endoplasmic reticulum] => 8 Ubiquitin [cytoplasm] + KLMA 10107 misf G6 [cytoplasm] | several | - | - | -
KLMA 10107 mature LDSV Arf1p Sec3p Sec5p Sec6p Sec8p Sec10p Sec15p Exo70p Exo84p Sec4p Chc1p Clc1p | H2O [cytoplasm] + GTP [cytoplasm] + KLMA 10107 mature[Golgi] [Golgi] => H+ [cytoplasm] + phosphate [cytoplasm] + GDP [cytoplasm] + KLMA_10107_folding [cell envelope] | several | - | - | -
r_1318_18_complex_formation | KLMA_10107_folding [cell envelope] => r 1318 18 complex [cytoplasm] | several | - | - | -
r_1319_18_fwd_complex_formation | KLMA_10107_folding [cell envelope] => r 1319 18 fwd complex [cytoplasm] | several | - | - | -
r_1319_18_rvs_complex_formation | KLMA_10107_folding [cell envelope] => r 1319 18 rvs complex [cytoplasm] | several | - | - | -
r_1322_9_complex_formation | KLMA_10107_folding [cell envelope] => r 1322 9 complex [cytoplasm] | several | - | - | -
r_1327_18_complex_formation | KLMA_10107_folding [cell envelope] => r 1327 18 complex [cytoplasm] | several | - | - | -
r_1330_18_complex_formation | KLMA_10107_folding [cell envelope] => r 1330 18 complex [cytoplasm] | several | - | - | -
r_1332_13_complex_formation | KLMA_10107_folding [cell envelope] => r 1332 13 complex [cytoplasm] | several | - | - | -
r_1340_9_complex_formation | KLMA_10107_folding [cell envelope] => r 1340 9 complex [cytoplasm] | several | - | - | -
r_1342_18_complex_formation | KLMA_10107_folding [cell envelope] => r 1342 18 complex [cytoplasm] | several | - | - | -
r_1345_13_complex_formation | KLMA_10107_folding [cell envelope] => r 1345 13 complex [cytoplasm] | several | - | - | -
r_1354_18_complex_formation | KLMA_10107_folding [cell envelope] => r 1354 18 complex [cytoplasm] | several | - | - | -
r_1356_16_complex_formation | KLMA_10107_folding [cell envelope] => r 1356 16 complex [cytoplasm] | several | - | - | -
r_1357_19_complex_formation | KLMA_10107_folding [cell envelope] => r 1357 19 complex [cytoplasm] | several | - | - | -
r_1359_9_complex_formation | KLMA_10107_folding [cell envelope] => r 1359 9 complex [cytoplasm] | several | - | - | -
r_1361_18_complex_formation | KLMA_10107_folding [cell envelope] => r 1361 18 complex [cytoplasm] | several | - | - | -
r_1362_12_complex_formation | KLMA_10107_folding [cell envelope] => r 1362 12 complex [cytoplasm] | several | - | - | -
r_1363_19_complex_formation | KLMA_10107_folding [cell envelope] => r 1363 19 complex [cytoplasm] | several | - | - | -
r_1364_18_complex_formation | KLMA_10107_folding [cell envelope] => r 1364 18 complex [cytoplasm] | several | - | - | -
r_1365_18_complex_formation | KLMA_10107_folding [cell envelope] => r 1365 18 complex [cytoplasm] | several | - | - | -
r_1367_19_complex_formation | KLMA_10107_folding [cell envelope] => r 1367 19 complex [cytoplasm] | several | - | - | -
r_1368_16_complex_formation | KLMA_10107_folding [cell envelope] => r 1368 16 complex [cytoplasm] | several | - | - | -
r_1369_18_complex_formation | KLMA_10107_folding [cell envelope] => r 1369 18 complex [cytoplasm] | several | - | - | -
r_1370_9_complex_formation | KLMA_10107_folding [cell envelope] => r 1370 9 complex [cytoplasm] | several | - | - | -
r_1371_18_complex_formation | KLMA_10107_folding [cell envelope] => r 1371 18 complex [cytoplasm] | several | - | - | -
r_1373_18_complex_formation | KLMA_10107_folding [cell envelope] => r 1373 18 complex [cytoplasm] | several | - | - | -
r_1374_18_complex_formation | KLMA_10107_folding [cell envelope] => r 1374 18 complex [cytoplasm] | several | - | - | -
r_1375_18_complex_formation | KLMA_10107_folding [cell envelope] => r 1375 18 complex [cytoplasm] | several | - | - | -
r_1376_18_complex_formation | KLMA_10107_folding [cell envelope] => r 1376 18 complex [cytoplasm] | several | - | - | -
r_1377_19_complex_formation | KLMA_10107_folding [cell envelope] => r 1377 19 complex [cytoplasm] | several | - | - | -
r_1378_19_complex_formation | KLMA_10107_folding [cell envelope] => r 1378 19 complex [cytoplasm] | several | - | - | -
r_1379_18_complex_formation | KLMA_10107_folding [cell envelope] => r 1379 18 complex [cytoplasm] | several | - | - | -
r_1401_18_complex_formation | KLMA_10107_folding [cell envelope] => r 1401 18 complex [cytoplasm] | several | - | - | -
r_1402_18_complex_formation | KLMA_10107_folding [cell envelope] => r 1402 18 complex [cytoplasm] | several | - | - | -
r_1403_18_complex_formation | KLMA_10107_folding [cell envelope] => r 1403 18 complex [cytoplasm] | several | - | - | -
r_1559_18_complex_formation | KLMA_10107_folding [cell envelope] => r 1559 18 complex [cytoplasm] | several | - | - | -
r_1560_18_complex_formation | KLMA_10107_folding [cell envelope] => r 1560 18 complex [cytoplasm] | several | - | - | -
Importing KLMA_10125 into mm | KLMA 10125 peptide [cytoplasm] => KLMA_10125_peptide [mitochondrial membrane] | several | - | - | -
export KLMA_10125 subunit from mm | KLMA_10125_subunit [mitochondrial membrane] => KLMA 10125 subunit [cytoplasm] | several | - | - | -
Importing KLMA_10153 into m | KLMA 10153 peptide [cytoplasm] => KLMA 10153 peptide [mitochondrion] | several | - | - | -
export KLMA_10153 subunit from m | KLMA 10153 subunit [mitochondrion] => KLMA 10153 subunit [cytoplasm] | several | - | - | -
KLMA_10155_Post_translation_PSTA_sec_BIP_NEFS_complex | 23 ATP [cytoplasm] + 23 H2O [cytoplasm] + KLMA 10155 translocate 3 [cytoplasm] => 23 H+ [cytoplasm] + 23 ADP [cytoplasm] + 23 phosphate [cytoplasm] + KLMA_10155 [endoplasmic reticulum] | several | - | - | -
KLMA_10155_Survaliancecplx formation of misfoled protein_Yos9p_Hrd1p_Hrd3p | 8 Ubiquitin for Transfer [cytoplasm] + KLMA_10155_misf_G5 [endoplasmic reticulum] => 8 Ubiquitin [cytoplasm] + KLMA 10155 misf G6 [cytoplasm] | several | - | - | -
KLMA 10155 mature LDSV Arf1p Sec3p Sec5p Sec6p Sec8p Sec10p Sec15p Exo70p Exo84p Sec4p Chc1p Clc1p | H2O [cytoplasm] + GTP [cytoplasm] + KLMA 10155 mature[Golgi] [Golgi] => H+ [cytoplasm] + phosphate [cytoplasm] + GDP [cytoplasm] + KLMA_10155_folding [cell envelope] | several | - | - | -
r_1384_1_complex_formation | KLMA_10155_folding [cell envelope] => r 1384 1 complex [cytoplasm] | several | - | - | -
KLMA_10159_Post_translation_PSTA_sec_BIP_NEFS_complex | 9 ATP [cytoplasm] + 9 H2O [cytoplasm] + KLMA 10159 translocate 3 [cytoplasm] => 9 H+ [cytoplasm] + 9 ADP [cytoplasm] + 9 phosphate [cytoplasm] + KLMA_10159 [endoplasmic reticulum] | several | - | - | -
KLMA_10159_Survaliancecplx formation of misfoled protein_Yos9p_Hrd1p_Hrd3p | 8 Ubiquitin for Transfer [cytoplasm] + KLMA_10159_misf_G5 [endoplasmic reticulum] => 8 Ubiquitin [cytoplasm] + KLMA 10159 misf G6 [cytoplasm] | several | - | - | -
KLMA 10159 mature LDSV Arf1p Sec3p Sec5p Sec6p Sec8p Sec10p Sec15p Exo70p Exo84p Sec4p Chc1p Clc1p | H2O [cytoplasm] + GTP [cytoplasm] + KLMA 10159 mature[Golgi] [Golgi] => H+ [cytoplasm] + phosphate [cytoplasm] + GDP [cytoplasm] + KLMA_10159_folding [cell envelope] | several | - | - | -
r_0424_1_complex_formation | KLMA_10159_folding [cell envelope] => r 0424 1 complex [cytoplasm] | several | - | - | -
Importing KLMA_10163 into mm | KLMA 10163 peptide [cytoplasm] => KLMA_10163_peptide [mitochondrial membrane] | several | - | - | -
export KLMA_10163 subunit from mm | KLMA_10163_subunit [mitochondrial membrane] => KLMA 10163 subunit [cytoplasm] | several | - | - | -
KLMA_10169 Signal peptidase | H2O [cytoplasm] + KLMA 10169 translocate 3 [cytoplasm] => KLMA_10169 [endoplasmic reticulum] + KLMA_10169_sp [endoplasmic reticulum] | several | - | - | -
KLMA_10169_export sp to cytosol | KLMA_10169_sp [endoplasmic reticulum] => KLMA 10169 sp [cytoplasm] | several | - | - | -
KLMA_10169_M9_Survaliancecplx formation of misfoled protein_Yos9p_Hrd1p_Hrd3p | 8 Ubiquitin for Transfer [cytoplasm] + KLMA_10169_M9_misf_G5 [endoplasmic reticulum] => 8 Ubiquitin [cytoplasm] + KLMA 10169 M9 misf G6 [cytoplasm] | several | - | - | -
KLMA 10169 M9 ERAD sec Dsk2p Rad23p Png1p Uba1p complex | KLMA 10169 M9 misf G6 [cytoplasm] => 2 N-acetyl-alpha-D-glucosamine 1-phosphate [cytoplasm] + 7 D-mannose [endoplasmic reticulum] + KLMA 10169 misfolding [cytoplasm] | several | - | - | -
KLMA 10169 M8 GNG G4 mature LDSV Arf1p Sec3p Sec5p Sec6p Sec8p Sec10p Sec15p Exo70p Exo84p Sec4p Chc1p Clc1p | H2O [cytoplasm] + GTP [cytoplasm] + KLMA 10169 M8 GNG G4 mature[Golgi] [Golgi] => H+ [cytoplasm] + phosphate [cytoplasm] + GDP [cytoplasm] + KLMA_10169_folding [cell envelope] | several | - | - | -
r_1333_1_complex_formation | KLMA_10169_folding [cell envelope] => r 1333 1 complex [cytoplasm] | several | - | - | -
r_1399_1_complex_formation | KLMA_10169_folding [cell envelope] => r 1399 1 complex [cytoplasm] | several | - | - | -
KLMA_10196_Post_translation_PSTA_sec_BIP_NEFS_complex | 9 ATP [cytoplasm] + 9 H2O [cytoplasm] + KLMA 10196 translocate 3 [cytoplasm] => 9 H+ [cytoplasm] + 9 ADP [cytoplasm] + 9 phosphate [cytoplasm] + KLMA_10196 [endoplasmic reticulum] | several | - | - | -
KLMA_10196_Survaliancecplx formation of misfoled protein_Yos9p_Hrd1p_Hrd3p | 8 Ubiquitin for Transfer [cytoplasm] + KLMA_10196_misf_G5 [endoplasmic reticulum] => 8 Ubiquitin [cytoplasm] + KLMA 10196 misf G6 [cytoplasm] | several | - | - | -
KLMA 10196 mature LDSV Arf1p Sec3p Sec5p Sec6p Sec8p Sec10p Sec15p Exo70p Exo84p Sec4p Chc1p Clc1p | H2O [cytoplasm] + GTP [cytoplasm] + KLMA 10196 mature[Golgi] [Golgi] => H+ [cytoplasm] + phosphate [cytoplasm] + GDP [cytoplasm] + KLMA_10196_folding [cell envelope] | several | - | - | -
r_0422_complex_formation | KLMA_10196_folding [cell envelope] => r 0422 complex [cytoplasm] | several | - | - | -
KLMA_10216 Signal peptidase | H2O [cytoplasm] + KLMA 10216 translocate 3 [cytoplasm] => KLMA_10216 [endoplasmic reticulum] + KLMA_10216_sp [endoplasmic reticulum] | several | - | - | -
KLMA_10216_OG_EROG_Pmt2p_Pmt5p_Pmt1p_Pmt6p_Pmt4p_Pmt3p_complex ER O-glycosylation | 4 dolichyl D-mannosyl phosphate [endoplasmic reticulum] + KLMA_10216 [endoplasmic reticulum] => 4 dolichyl phosphate[endoplasmic reticulum] + KLMA_10216_OG_M1 [endoplasmic reticulum] | several | - | - | -
KLMA_10216_export sp to cytosol | KLMA_10216_sp [endoplasmic reticulum] => KLMA 10216 sp [cytoplasm] | several | - | - | -
KLMA_10216_OG_M1_Survaliancecplx formation of misfoled protein_Yos9p_Hrd1p_Hrd3p | 8 Ubiquitin for Transfer [cytoplasm] + KLMA_10216_OG_M1_misf_G5 [endoplasmic reticulum] => 8 Ubiquitin [cytoplasm] + KLMA 10216 OG M1 misf G6 [cytoplasm] | several | - | - | -
KLMA 10216 OG M1 ERAD sec Dsk2p Rad23p Png1p Uba1p complex | KLMA 10216 OG M1 misf G6 [cytoplasm] => 4 D-mannose [endoplasmic reticulum] + KLMA 10216 misfolding [cytoplasm] | several | - | - | -
KLMA 10216 OG M1 GOG G2 mature HDSVI Arf1p Pep12p Swa2p Chc1p Clc1p Apl4p Apl2p Apm1p Aps1p | H2O [cytoplasm] + GTP [cytoplasm] + KLMA 10216 OG M1 GOG G2 mature[Golgi] [Golgi] => H+ [cytoplasm] + phosphate [cytoplasm] + GDP [cytoplasm] + KLMA_10216_OG_M1_GOG_G2_mature [cell envelope] | several | - | - | -
KLMA 10216 OG M1 GOG G2 mature HDSVII Vps1p Chc1p Clc1p | H2O [cytoplasm] + GTP [cytoplasm] + KLMA_10216_OG_M1_GOG_G2_mature [cell envelope] => H+ [cytoplasm] + phosphate [cytoplasm] + GDP [cytoplasm] + KLMA 10216 folding [extracellular] | several | - | - | -
r_0120_1_fwd_complex_formation | KLMA 10216 folding [extracellular] => r 0120 1 fwd complex [cytoplasm] | several | - | - | -
r_0120_1_rvs_complex_formation | KLMA 10216 folding [extracellular] => r 0120 1 rvs complex [cytoplasm] | several | - | - | -
Importing KLMA_10222 into mm | KLMA 10222 peptide [cytoplasm] => KLMA_10222_peptide [mitochondrial membrane] | several | - | - | -
export KLMA_10222 subunit from mm | KLMA_10222_subunit [mitochondrial membrane] => KLMA 10222 subunit [cytoplasm] | several | - | - | -
KLMA_10231 Signal peptidase | H2O [cytoplasm] + KLMA 10231 translocate 3 [cytoplasm] => KLMA_10231 [endoplasmic reticulum] + KLMA_10231_sp [endoplasmic reticulum] | several | - | - | -
KLMA_10231_OG_EROG_Pmt2p_Pmt5p_Pmt1p_Pmt6p_Pmt4p_Pmt3p_complex ER O-glycosylation | 2 dolichyl D-mannosyl phosphate [endoplasmic reticulum] + KLMA_10231 [endoplasmic reticulum] => 2 dolichyl phosphate[endoplasmic reticulum] + KLMA_10231_OG_M1 [endoplasmic reticulum] | several | - | - | -
KLMA_10231_export sp to cytosol | KLMA_10231_sp [endoplasmic reticulum] => KLMA 10231 sp [cytoplasm] | several | - | - | -
KLMA_10231_OG_M1_M9_Survaliancecplx formation of misfoled protein_Yos9p_Hrd1p_Hrd3p | 8 Ubiquitin for Transfer [cytoplasm] + KLMA_10231_OG_M1_M9_misf_G5 [endoplasmic reticulum] => 8 Ubiquitin [cytoplasm] + KLMA 10231 OG M1 M9 misf G6 [cytoplasm] | several | - | - | -
KLMA 10231 OG M1 M9 ERAD sec Dsk2p Rad23p Png1p Uba1p complex | KLMA 10231 OG M1 M9 misf G6 [cytoplasm] => 8 N-acetyl-alpha-D-glucosamine 1-phosphate [cytoplasm] + 30 D-mannose [endoplasmic reticulum] + KLMA 10231 misfolding [cytoplasm] | several | - | - | -
KLMA 10231 OG M1 M8 GNG G4 GOG G2 mature GLER COPI formation Arf1p Gea1p Gea2p Rer1p Erd2p Cop1p Sec26p Sec27p Sec21p Ret2p Sec28p Ret3p | 2 H2O [cytoplasm] + 2 GTP [cytoplasm] + KLMA 10231 OG M1 M8 GNG G4 GOG G2 mature[Golgi] [Golgi] => 2 H+ [cytoplasm] + 2 phosphate [cytoplasm] + 2 GDP [cytoplasm] + KLMA 10231 OG M1 M8 GNG G4 GOG G2 mature COPI G1 [cytoplasm] | several | - | - | -
KLMA 10231 OG M1 M8 GNG G4 GOG G2 mature GLER COPI uncoating and fission Rer1p Ret2p Cop1p Sec27p Sec21p Bet1p | KLMA 10231 OG M1 M8 GNG G4 GOG G2 mature COPI G1 [cytoplasm] => KLMA_10231_mature [endoplasmic reticulum] | several | - | - | -
KLMA_10234 Signal peptidase | H2O [cytoplasm] + KLMA 10234 translocate 3 [cytoplasm] => KLMA_10234 [endoplasmic reticulum] + KLMA_10234_sp [endoplasmic reticulum] | several | - | - | -
KLMA_10234_export sp to cytosol | KLMA_10234_sp [endoplasmic reticulum] => KLMA 10234 sp [cytoplasm] | several | - | - | -
KLMA_10234_M9_Survaliancecplx formation of misfoled protein_Yos9p_Hrd1p_Hrd3p | 8 Ubiquitin for Transfer [cytoplasm] + KLMA_10234_M9_misf_G5 [endoplasmic reticulum] => 8 Ubiquitin [cytoplasm] + KLMA 10234 M9 misf G6 [cytoplasm] | several | - | - | -
KLMA 10234 M9 ERAD sec Dsk2p Rad23p Png1p Uba1p complex | KLMA 10234 M9 misf G6 [cytoplasm] => 2 N-acetyl-alpha-D-glucosamine 1-phosphate [cytoplasm] + 7 D-mannose [endoplasmic reticulum] + KLMA 10234 misfolding [cytoplasm] | several | - | - | -
KLMA 10234 M8 GNG G4 mature HDSVI Arf1p Pep12p Swa2p Chc1p Clc1p Apl4p Apl2p Apm1p Aps1p | H2O [cytoplasm] + GTP [cytoplasm] + KLMA 10234 M8 GNG G4 mature[Golgi] [Golgi] => H+ [cytoplasm] + phosphate [cytoplasm] + GDP [cytoplasm] + KLMA_10234_M8_GNG_G4_mature [cell envelope] | several | - | - | -
KLMA 10234 M8 GNG G4 mature HDSVII Vps1p Chc1p Clc1p | H2O [cytoplasm] + GTP [cytoplasm] + KLMA_10234_M8_GNG_G4_mature [cell envelope] => H+ [cytoplasm] + phosphate [cytoplasm] + GDP [cytoplasm] + KLMA 10234 folding [extracellular] | several | - | - | -
r_0111_2_complex_formation | KLMA 10234 folding [extracellular] => r 0111 2 complex [cytoplasm] | several | - | - | -
KLMA_10244_Post_translation_PSTA_sec_BIP_NEFS_complex | 12 ATP [cytoplasm] + 12 H2O [cytoplasm] + KLMA 10244 translocate 3 [cytoplasm] => 12 H+ [cytoplasm] + 12 ADP [cytoplasm] + 12 phosphate [cytoplasm] + KLMA_10244 [endoplasmic reticulum] | several | - | - | -
KLMA_10244_Survaliancecplx formation of misfoled protein_Yos9p_Hrd1p_Hrd3p | 8 Ubiquitin for Transfer [cytoplasm] + KLMA_10244_misf_G5 [endoplasmic reticulum] => 8 Ubiquitin [cytoplasm] + KLMA 10244 misf G6 [cytoplasm] | several | - | - | -
KLMA 10244 mature LDSV Arf1p Sec3p Sec5p Sec6p Sec8p Sec10p Sec15p Exo70p Exo84p Sec4p Chc1p Clc1p | H2O [cytoplasm] + GTP [cytoplasm] + KLMA 10244 mature[Golgi] [Golgi] => H+ [cytoplasm] + phosphate [cytoplasm] + GDP [cytoplasm] + KLMA_10244_folding [cell envelope] | several | - | - | -
r_0423_1_complex_formation | KLMA_10244_folding [cell envelope] => r 0423 1 complex [cytoplasm] | several | - | - | -
KLMA_10257 Signal peptidase | H2O [cytoplasm] + KLMA 10257 translocate 3 [cytoplasm] => KLMA_10257 [endoplasmic reticulum] + KLMA_10257_sp [endoplasmic reticulum] | several | - | - | -
KLMA_10257_export sp to cytosol | KLMA_10257_sp [endoplasmic reticulum] => KLMA 10257 sp [cytoplasm] | several | - | - | -
KLMA 10257 M9 ERADM sec Sbh1p Sss1p Ssh1p Cdc48p Ubx2p Ufd1p Npl4p complex | 8 Ubiquitin for Transfer [cytoplasm] + KLMA_10257_M9_misf_G5 [endoplasmic reticulum] => 8 Ubiquitin [cytoplasm] + KLMA 10257 M9 misf G6 [cytoplasm] | several | - | - | -
KLMA 10257 M9 ERAD sec Dsk2p Rad23p Png1p Uba1p complex | KLMA 10257 M9 misf G6 [cytoplasm] => 4 N-acetyl-alpha-D-glucosamine 1-phosphate [cytoplasm] + 14 D-mannose [endoplasmic reticulum] + KLMA 10257 misfolding [cytoplasm] | several | - | - | -
KLMA 10257 M8 GNG G4 mature GLER COPI formation Arf1p Gea1p Gea2p Rer1p Erd2p Cop1p Sec26p Sec27p Sec21p Ret2p Sec28p Ret3p | 2 H2O [cytoplasm] + 2 GTP [cytoplasm] + KLMA 10257 M8 GNG G4 mature[Golgi] [Golgi] => 2 H+ [cytoplasm] + 2 phosphate [cytoplasm] + 2 GDP [cytoplasm] + KLMA 10257 M8 GNG G4 mature COPI G1 [cytoplasm] | several | - | - | -
KLMA 10257 M8 GNG G4 mature GLER COPI uncoating and fission Rer1p Ret2p Cop1p Sec27p Sec21p Bet1p | KLMA 10257 M8 GNG G4 mature COPI G1 [cytoplasm] => KLMA_10257_mature [endoplasmic reticulum] | several | - | - | -
KLMA_10260 Signal peptidase | H2O [cytoplasm] + KLMA 10260 translocate 3 [cytoplasm] => KLMA_10260 [endoplasmic reticulum] + KLMA_10260_sp [endoplasmic reticulum] | several | - | - | -
KLMA_10260_export sp to cytosol | KLMA_10260_sp [endoplasmic reticulum] => KLMA 10260 sp [cytoplasm] | several | - | - | -
KLMA_10260_GPI_G6_M9_Survaliancecplx formation of misfoled protein_Yos9p_Hrd1p_Hrd3p | 8 Ubiquitin for Transfer [cytoplasm] + KLMA_10260_GPI_G6_M9_misf_G5 [endoplasmic reticulum] => 8 Ubiquitin [cytoplasm] + KLMA 10260 GPI G6 M9 misf G6 [cytoplasm] | several | - | - | -
KLMA 10260 GPI G6 M9 ERAD sec Dsk2p Rad23p Png1p Uba1p complex | KLMA 10260 GPI G6 M9 misf G6 [cytoplasm] => 28 N-acetyl-alpha-D-glucosamine 1-phosphate [cytoplasm] + 98 D-mannose [endoplasmic reticulum] + KLMA 10260 misfolding [cytoplasm] | several | - | - | -
KLMA 10260 GPI G6 M8 GNG G4 mature HDSVI Arf1p Pep12p Swa2p Chc1p Clc1p Apl4p Apl2p Apm1p Aps1p | H2O [cytoplasm] + GTP [cytoplasm] + KLMA 10260 GPI G6 M8 GNG G4 mature[Golgi] [Golgi] => H+ [cytoplasm] + phosphate [cytoplasm] + GDP [cytoplasm] + KLMA_10260_GPI_G6_M8_GNG_G4_mature [cell envelope] | several | - | - | -
KLMA 10260 GPI G6 M8 GNG G4 mature HDSVII Vps1p Chc1p Clc1p | H2O [cytoplasm] + GTP [cytoplasm] + KLMA_10260_GPI_G6_M8_GNG_G4_mature [cell envelope] => H+ [cytoplasm] + phosphate [cytoplasm] + GDP [cytoplasm] + KLMA 10260 folding [extracellular] | several | - | - | -
r_0377_2_complex_formation | KLMA 10260 folding [extracellular] => r 0377 2 complex [cytoplasm] | several | - | - | -
r_0379_2_complex_formation | KLMA 10260 folding [extracellular] => r 0379 2 complex [cytoplasm] | several | - | - | -
r_0380_2_complex_formation | KLMA 10260 folding [extracellular] => r 0380 2 complex [cytoplasm] | several | - | - | -
r_1200_2_complex_formation | KLMA 10260 folding [extracellular] => r 1200 2 complex [cytoplasm] | several | - | - | -
Importing KLMA_10279 into m | KLMA 10279 peptide [cytoplasm] => KLMA 10279 peptide [mitochondrion] | several | - | - | -
export KLMA_10279 subunit from m | KLMA 10279 subunit [mitochondrion] => KLMA 10279 subunit [cytoplasm] | several | - | - | -
KLMA_10289 Signal peptidase | H2O [cytoplasm] + KLMA 10289 translocate 3 [cytoplasm] => KLMA_10289 [endoplasmic reticulum] + KLMA_10289_sp [endoplasmic reticulum] | several | - | - | -
KLMA_10289_OG_EROG_Pmt2p_Pmt5p_Pmt1p_Pmt6p_Pmt4p_Pmt3p_complex ER O-glycosylation | dolichyl D-mannosyl phosphate [endoplasmic reticulum] + KLMA_10289 [endoplasmic reticulum] => dolichyl phosphate[endoplasmic reticulum] + KLMA_10289_OG_M1 [endoplasmic reticulum] | several | - | - | -
KLMA_10289_export sp to cytosol | KLMA_10289_sp [endoplasmic reticulum] => KLMA 10289 sp [cytoplasm] | several | - | - | -
KLMA 10289 OG M1 M9 ERADM sec Sbh1p Sss1p Ssh1p Cdc48p Ubx2p Ufd1p Npl4p complex | 8 Ubiquitin for Transfer [cytoplasm] + KLMA_10289_OG_M1_M9_misf_G5 [endoplasmic reticulum] => 8 Ubiquitin [cytoplasm] + KLMA 10289 OG M1 M9 misf G6 [cytoplasm] | several | - | - | -
KLMA 10289 OG M1 M9 ERAD sec Dsk2p Rad23p Png1p Uba1p complex | KLMA 10289 OG M1 M9 misf G6 [cytoplasm] => 12 N-acetyl-alpha-D-glucosamine 1-phosphate [cytoplasm] + 43 D-mannose [endoplasmic reticulum] + KLMA 10289 misfolding [cytoplasm] | several | - | - | -
KLMA 10289 OG M1 M8 GNG G4 GOG G2 mature GLER COPI formation Arf1p Gea1p Gea2p Rer1p Erd2p Cop1p Sec26p Sec27p Sec21p Ret2p Sec28p Ret3p | 2 H2O [cytoplasm] + 2 GTP [cytoplasm] + KLMA 10289 OG M1 M8 GNG G4 GOG G2 mature[Golgi] [Golgi] => 2 H+ [cytoplasm] + 2 phosphate [cytoplasm] + 2 GDP [cytoplasm] + KLMA 10289 OG M1 M8 GNG G4 GOG G2 mature COPI G1 [cytoplasm] | several | - | - | -
KLMA 10289 OG M1 M8 GNG G4 GOG G2 mature GLER COPI uncoating and fission Rer1p Ret2p Cop1p Sec27p Sec21p Bet1p | KLMA 10289 OG M1 M8 GNG G4 GOG G2 mature COPI G1 [cytoplasm] => KLMA_10289_mature [endoplasmic reticulum] | several | - | - | -
KLMA_10289_OG_M1_M8_GNG_G4_GOG_G2_mature_GLER3_final demand | KLMA_10289_mature [endoplasmic reticulum] => KLMA_10289_folding [endoplasmic reticulum membrane] | several | - | - | -
r_0922_complex_formation | KLMA_10289_folding [endoplasmic reticulum membrane] => r 0922 complex [cytoplasm] | several | - | - | -
r_0923_complex_formation | KLMA_10289_folding [endoplasmic reticulum membrane] => r 0923 complex [cytoplasm] | several | - | - | -
KLMA_10295 Signal peptidase | H2O [cytoplasm] + KLMA 10295 translocate 3 [cytoplasm] => KLMA_10295 [endoplasmic reticulum] + KLMA_10295_sp [endoplasmic reticulum] | several | - | - | -
KLMA_10295_export sp to cytosol | KLMA_10295_sp [endoplasmic reticulum] => KLMA 10295 sp [cytoplasm] | several | - | - | -
KLMA_10295_M9_Survaliancecplx formation of misfoled protein_Yos9p_Hrd1p_Hrd3p | 8 Ubiquitin for Transfer [cytoplasm] + KLMA_10295_M9_misf_G5 [endoplasmic reticulum] => 8 Ubiquitin [cytoplasm] + KLMA 10295 M9 misf G6 [cytoplasm] | several | - | - | -
KLMA 10295 M9 ERAD sec Dsk2p Rad23p Png1p Uba1p complex | KLMA 10295 M9 misf G6 [cytoplasm] => 4 N-acetyl-alpha-D-glucosamine 1-phosphate [cytoplasm] + 14 D-mannose [endoplasmic reticulum] + KLMA 10295 misfolding [cytoplasm] | several | - | - | -
KLMA 10295 M8 GNG G4 mature LDSV Arf1p Sec3p Sec5p Sec6p Sec8p Sec10p Sec15p Exo70p Exo84p Sec4p Chc1p Clc1p | H2O [cytoplasm] + GTP [cytoplasm] + KLMA 10295 M8 GNG G4 mature[Golgi] [Golgi] => H+ [cytoplasm] + phosphate [cytoplasm] + GDP [cytoplasm] + KLMA_10295_folding [cell envelope] | several | - | - | -
r_1389_3_fwd_complex_formation | KLMA_10295_folding [cell envelope] => r 1389 3 fwd complex [cytoplasm] | several | - | - | -
r_1389_3_rvs_complex_formation | KLMA_10295_folding [cell envelope] => r 1389 3 rvs complex [cytoplasm] | several | - | - | -
r_1703_2_complex_formation | KLMA_10295_folding [cell envelope] => r 1703 2 complex [cytoplasm] | several | - | - | -
KLMA_10298 Signal peptidase | H2O [cytoplasm] + KLMA 10298 translocate 3 [cytoplasm] => KLMA_10298 [endoplasmic reticulum] + KLMA_10298_sp [endoplasmic reticulum] | several | - | - | -
KLMA_10298_OG_EROG_Pmt2p_Pmt5p_Pmt1p_Pmt6p_Pmt4p_Pmt3p_complex ER O-glycosylation | dolichyl D-mannosyl phosphate [endoplasmic reticulum] + KLMA_10298 [endoplasmic reticulum] => dolichyl phosphate[endoplasmic reticulum] + KLMA_10298_OG_M1 [endoplasmic reticulum] | several | - | - | -
KLMA_10298_export sp to cytosol | KLMA_10298_sp [endoplasmic reticulum] => KLMA 10298 sp [cytoplasm] | several | - | - | -
KLMA 10298 OG M1 M9 ERADM sec Sbh1p Sss1p Ssh1p Cdc48p Ubx2p Ufd1p Npl4p complex | 8 Ubiquitin for Transfer [cytoplasm] + KLMA_10298_OG_M1_M9_misf_G5 [endoplasmic reticulum] => 8 Ubiquitin [cytoplasm] + KLMA 10298 OG M1 M9 misf G6 [cytoplasm] | several | - | - | -
KLMA 10298 OG M1 M9 ERAD sec Dsk2p Rad23p Png1p Uba1p complex | KLMA 10298 OG M1 M9 misf G6 [cytoplasm] => 2 N-acetyl-alpha-D-glucosamine 1-phosphate [cytoplasm] + 8 D-mannose [endoplasmic reticulum] + KLMA 10298 misfolding [cytoplasm] | several | - | - | -
KLMA 10298 OG M1 M8 GNG G4 GOG G2 mature GLER COPI formation Arf1p Gea1p Gea2p Rer1p Erd2p Cop1p Sec26p Sec27p Sec21p Ret2p Sec28p Ret3p | 2 H2O [cytoplasm] + 2 GTP [cytoplasm] + KLMA 10298 OG M1 M8 GNG G4 GOG G2 mature[Golgi] [Golgi] => 2 H+ [cytoplasm] + 2 phosphate [cytoplasm] + 2 GDP [cytoplasm] + KLMA 10298 OG M1 M8 GNG G4 GOG G2 mature COPI G1 [cytoplasm] | several | - | - | -
KLMA 10298 OG M1 M8 GNG G4 GOG G2 mature GLER COPI uncoating and fission Rer1p Ret2p Cop1p Sec27p Sec21p Bet1p | KLMA 10298 OG M1 M8 GNG G4 GOG G2 mature COPI G1 [cytoplasm] => KLMA_10298_mature [endoplasmic reticulum] | several | - | - | -
KLMA_10311 Signal peptidase | H2O [cytoplasm] + KLMA 10311 translocate 3 [cytoplasm] => KLMA_10311 [endoplasmic reticulum] + KLMA_10311_sp [endoplasmic reticulum] | several | - | - | -
KLMA_10311_OG_EROG_Pmt2p_Pmt5p_Pmt1p_Pmt6p_Pmt4p_Pmt3p_complex ER O-glycosylation | dolichyl D-mannosyl phosphate [endoplasmic reticulum] + KLMA_10311 [endoplasmic reticulum] => dolichyl phosphate[endoplasmic reticulum] + KLMA_10311_OG_M1 [endoplasmic reticulum] | several | - | - | -
KLMA_10311_export sp to cytosol | KLMA_10311_sp [endoplasmic reticulum] => KLMA 10311 sp [cytoplasm] | several | - | - | -
KLMA_10311_OG_M1_M9_Survaliancecplx formation of misfoled protein_Yos9p_Hrd1p_Hrd3p | 8 Ubiquitin for Transfer [cytoplasm] + KLMA_10311_OG_M1_M9_misf_G5 [endoplasmic reticulum] => 8 Ubiquitin [cytoplasm] + KLMA 10311 OG M1 M9 misf G6 [cytoplasm] | several | - | - | -
KLMA 10311 OG M1 M9 ERAD sec Dsk2p Rad23p Png1p Uba1p complex | KLMA 10311 OG M1 M9 misf G6 [cytoplasm] => 2 N-acetyl-alpha-D-glucosamine 1-phosphate [cytoplasm] + 8 D-mannose [endoplasmic reticulum] + KLMA 10311 misfolding [cytoplasm] | several | - | - | -
KLMA 10311 OG M1 M8 GNG G4 GOG G2 mature CPYI Gga1p Gga2p Arf1p Apl4p Apl2p Apm1p Aps1p Chc1p Clc1p Pep12p Vps45p Vps5p Swa2p | 4 H2O [cytoplasm] + 4 GTP [cytoplasm] + KLMA 10311 OG M1 M8 GNG G4 GOG G2 mature[Golgi] [Golgi] => 4 H+ [cytoplasm] + 4 phosphate [cytoplasm] + 4 GDP [cytoplasm] + KLMA 10311 OG M1 M8 GNG G4 GOG G2 mature CPY G1 [vacuole] | several | - | - | -
KLMA 10311 OG M1 M8 GNG G4 GOG G2 mature CPYII Vps4p Vps27p Apl6p Aps3p Apm3p Apl5p Vam3p | ATP [cytoplasm] + H2O [cytoplasm] + KLMA 10311 OG M1 M8 GNG G4 GOG G2 mature CPY G1 [vacuole] => H+ [cytoplasm] + ADP [cytoplasm] + phosphate [cytoplasm] + KLMA 10311 folding [vacuole] | several | - | - | -
r_1659_fwd_complex_formation | KLMA 10311 folding [vacuole] => r 1659 fwd complex [cytoplasm] | several | - | - | -
r_1659_rvs_complex_formation | KLMA 10311 folding [vacuole] => r 1659 rvs complex [cytoplasm] | several | - | - | -
r_1663_fwd_complex_formation | KLMA 10311 folding [vacuole] => r 1663 fwd complex [cytoplasm] | several | - | - | -
r_1663_rvs_complex_formation | KLMA 10311 folding [vacuole] => r 1663 rvs complex [cytoplasm] | several | - | - | -
r_1667_fwd_complex_formation | KLMA 10311 folding [vacuole] => r 1667 fwd complex [cytoplasm] | several | - | - | -
r_1667_rvs_complex_formation | KLMA 10311 folding [vacuole] => r 1667 rvs complex [cytoplasm] | several | - | - | -
Importing KLMA_10336 into m | KLMA 10336 peptide [cytoplasm] => KLMA 10336 peptide [mitochondrion] | several | - | - | -
export KLMA_10336 subunit from m | KLMA 10336 subunit [mitochondrion] => KLMA 10336 subunit [cytoplasm] | several | - | - | -
KLMA_10342_Post_translation_PSTA_sec_BIP_NEFS_complex | 10 ATP [cytoplasm] + 10 H2O [cytoplasm] + KLMA 10342 translocate 3 [cytoplasm] => 10 H+ [cytoplasm] + 10 ADP [cytoplasm] + 10 phosphate [cytoplasm] + KLMA_10342 [endoplasmic reticulum] | several | - | - | -
KLMA_10342_ERADM_sec_Sbh1p_Sss1p_Ssh1p_Cdc48p_Ubx2p_Ufd1p_Npl4p_complex | 8 Ubiquitin for Transfer [cytoplasm] + KLMA_10342_misf_G5 [endoplasmic reticulum] => 8 Ubiquitin [cytoplasm] + KLMA 10342 misf G6 [cytoplasm] | several | - | - | -
KLMA 10342 mature GLER COPI formation Arf1p Gea1p Gea2p Rer1p Erd2p Cop1p Sec26p Sec27p Sec21p Ret2p Sec28p Ret3p | 2 H2O [cytoplasm] + 2 GTP [cytoplasm] + KLMA 10342 mature[Golgi] [Golgi] => 2 H+ [cytoplasm] + 2 phosphate [cytoplasm] + 2 GDP [cytoplasm] + KLMA 10342 mature COPI G1 [cytoplasm] | several | - | - | -
KLMA 10342 mature GLER COPI uncoating and fission Rer1p Ret2p Cop1p Sec27p Sec21p Bet1p | KLMA 10342 mature COPI G1 [cytoplasm] => KLMA_10342_mature [endoplasmic reticulum] | several | - | - | -
KLMA_10350 Signal peptidase | H2O [cytoplasm] + KLMA 10350 translocate 3 [cytoplasm] => KLMA_10350 [endoplasmic reticulum] + KLMA_10350_sp [endoplasmic reticulum] | several | - | - | -
KLMA_10350_export sp to cytosol | KLMA_10350_sp [endoplasmic reticulum] => KLMA 10350 sp [cytoplasm] | several | - | - | -
KLMA_10350_M9_Survaliancecplx formation of misfoled protein_Yos9p_Hrd1p_Hrd3p | 8 Ubiquitin for Transfer [cytoplasm] + KLMA_10350_M9_misf_G5 [endoplasmic reticulum] => 8 Ubiquitin [cytoplasm] + KLMA 10350 M9 misf G6 [cytoplasm] | several | - | - | -
KLMA 10350 M9 ERAD sec Dsk2p Rad23p Png1p Uba1p complex | KLMA 10350 M9 misf G6 [cytoplasm] => 6 N-acetyl-alpha-D-glucosamine 1-phosphate [cytoplasm] + 21 D-mannose [endoplasmic reticulum] + KLMA 10350 misfolding [cytoplasm] | several | - | - | -
KLMA_10353 Signal peptidase | H2O [cytoplasm] + KLMA 10353 translocate 3 [cytoplasm] => KLMA_10353 [endoplasmic reticulum] + KLMA_10353_sp [endoplasmic reticulum] | several | - | - | -
KLMA_10353_export sp to cytosol | KLMA_10353_sp [endoplasmic reticulum] => KLMA 10353 sp [cytoplasm] | several | - | - | -
KLMA_10353_Survaliancecplx formation of misfoled protein_Yos9p_Hrd1p_Hrd3p | 8 Ubiquitin for Transfer [cytoplasm] + KLMA_10353_misf_G5 [endoplasmic reticulum] => 8 Ubiquitin [cytoplasm] + KLMA 10353 misf G6 [cytoplasm] | several | - | - | -
KLMA 10353 mature LDSV Arf1p Sec3p Sec5p Sec6p Sec8p Sec10p Sec15p Exo70p Exo84p Sec4p Chc1p Clc1p | H2O [cytoplasm] + GTP [cytoplasm] + KLMA 10353 mature[Golgi] [Golgi] => H+ [cytoplasm] + phosphate [cytoplasm] + GDP [cytoplasm] + KLMA_10353_folding [cell envelope] | several | - | - | -
r_1223_14_complex_formation | KLMA_10353_folding [cell envelope] => r 1223 14 complex [cytoplasm] | several | - | - | -
r_1225_14_complex_formation | KLMA_10353_folding [cell envelope] => r 1225 14 complex [cytoplasm] | several | - | - | -
r_1227_13_complex_formation | KLMA_10353_folding [cell envelope] => r 1227 13 complex [cytoplasm] | several | - | - | -
r_1229_13_complex_formation | KLMA_10353_folding [cell envelope] => r 1229 13 complex [cytoplasm] | several | - | - | -
r_1231_13_complex_formation | KLMA_10353_folding [cell envelope] => r 1231 13 complex [cytoplasm] | several | - | - | -
r_1280_13_complex_formation | KLMA_10353_folding [cell envelope] => r 1280 13 complex [cytoplasm] | several | - | - | -
r_1287_13_complex_formation | KLMA_10353_folding [cell envelope] => r 1287 13 complex [cytoplasm] | several | - | - | -
r_1290_13_complex_formation | KLMA_10353_folding [cell envelope] => r 1290 13 complex [cytoplasm] | several | - | - | -

Subsystem: Transport